A KEGG organism pathway
Organism: Saccharolobus solfataricus SULA (Prokaryotes > Archaea > Thermoproteota > Saccharolobus)
The steps and any description are KEGG's general ones. This genome's genes are matched to them by orthology.

## Genes
  SULA_2051: DNA polymerase III sliding clamp [K04802]
  SULA_1421: DNA polymerase III sliding clamp [K04802]
  pcn (SULA_1429): proliferating cell nuclear antigen (pcna) [K04802]
  SULA_1206: ATP-dependent DNA ligase [K10747; EC 6.5.1.1, 6.5.1.6, 6.5.1.7]

Name of this pathway: Mismatch repair - Saccharolobus solfataricus SULA
KEGG pathway ssoa03430
Class: Genetic Information Processing > Replication and repair
